One subsystem of iGC535_FructoseHigh (cristalzucsd/Nitrosomonaseuropaea), a genome-scale metabolic model of an organism or community that the file does not name: 81 reactions and 11 genes.
The model file names no subsystems; reactions are grouped by the subsystem or pathway that their identifiers have in BiGG, VMH, KEGG or MetaCyc, so a group may be only a fragment of its pathway.

1. Glycerol-3-phosphate acyltransferase (C12:0), EC 2.3.1.15
   Dodecanoyl-ACP (n-C12:0ACP) + Glycerol 3-phosphate -> 1-dodecanoyl-sn-glycerol 3-phosphate + Acyl carrier protein  (cytosol)
   Genes: ALW85_RS08585

2. Glycerol-3-phosphate acyltransferase (C14:0), EC 2.3.1.15
   Glycerol 3-phosphate + Myristoyl-ACP (n-C14:0ACP) -> 1-tetradecanoyl-sn-glycerol 3-phosphate + Acyl carrier protein  (cytosol)
   Genes: ALW85_RS08585

3. 1-tetradecanoyl-sn-glycerol 3-phosphate O-acyltransferase (n-C14:0), EC 2.3.1.51
   1-tetradecanoyl-sn-glycerol 3-phosphate + Myristoyl-ACP (n-C14:0ACP) -> Acyl carrier protein + 1,2-ditetradecanoyl-sn-glycerol 3-phosphate  (cytosol)
   Genes: ALW85_RS03215 or ALW85_RS06145

4. CDP-diacylglycerol synthetase (n-C14:0), EC 2.7.7.41
   CTP + H+ + 1,2-ditetradecanoyl-sn-glycerol 3-phosphate -> CDP-1,2-ditetradecanoylglycerol + Diphosphate  (cytosol)
   Genes: ALW85_RS08915

5. Phosphatidylglycerol synthase (n-C14:0)
   CDP-1,2-ditetradecanoylglycerol + Glycerol 3-phosphate -> CMP + H+ + Phosphatidylglycerophosphate (ditetradecanoyl, n-C14:0)  (cytosol)
   Genes: ALW85_RS11100

6. Phosphatidylglycerol phosphate phosphatase (n-C14:0)
   H2O + Phosphatidylglycerophosphate (ditetradecanoyl, n-C14:0) -> Phosphatidylglycerol (ditetradecanoyl, n-C14:0) + Phosphate  (cytosol)
   Genes: ALW85_RS13350

7. Cardiolipin synthase (n-C14:0)
   2 Phosphatidylglycerol (ditetradecanoyl, n-C14:0) <-> Cardiolipin (tetratetradecanoyl, n-C14:0) + Glycerol  (cytosol)
   Genes: ALW85_RS00390

8. Cardiolipin synthase (n-C12:0)
   2 Phosphatidylglycerol (didodecanoyl, n-C12:0) <-> Cardiolipin (tetradodecanoyl, n-C12:0) + Glycerol  (cytosol)
   Genes: ALW85_RS00390

9. Cardiolipin synthase (n-C16:0)
   2 Phosphatidylglycerol (dihexadecanoyl, n-C16:0) <-> Cardiolipin (tetrahexadecanoyl, n-C16:0) + Glycerol  (cytosol)
   Genes: ALW85_RS00390

10. Cardiolipin synthase (n-C16:1)
   2 Phosphatidylglycerol (dihexadec-9-enoyl, n-C16:1) <-> Cardiolipin (tetrahexadec-9-enoyl, n-C16:1) + Glycerol  (cytosol)
   Genes: ALW85_RS00390

11. Cardiolipin synthase (n-C18:0)
   2 Phosphatidylglycerol (dioctadecanoyl, n-C18:0) <-> Cardiolipin (tetraoctadecanoyl, n-C18:0) + Glycerol  (cytosol)
   Genes: ALW85_RS00390

12. Cardiolipin synthase (n-C18:1)
   2 Phosphatidylglycerol (dioctadec-11-enoyl, n-C18:1) <-> Cardiolipin (tetraoctadec-11-enoyl, n-C18:1) + Glycerol  (cytosol)
   Genes: ALW85_RS00390

13. Phosphatidylserine syntase (n-C14:0)
   CDP-1,2-ditetradecanoylglycerol + L-Serine -> CMP + H+ + Phosphatidylserine (ditetradecanoyl, n-C14:0)  (cytosol)
   Genes: ALW85_RS06880

14. Phosphatidylserine decarboxylase (n-C14:0)
   H+ + Phosphatidylserine (ditetradecanoyl, n-C14:0) -> CO2 + Phosphatidylethanolamine (ditetradecanoyl, n-C14:0)  (cytosol)
   Genes: ALW85_RS06885

15. Glycerol-3-phosphate acyltransferase (C16:0), EC 2.3.1.15
   Glycerol 3-phosphate + Palmitoyl-ACP (n-C16:0ACP) -> 1-hexadecanoyl-sn-glycerol 3-phosphate + Acyl carrier protein  (cytosol)
   Genes: ALW85_RS08585

16. 1-hexadecanoyl-sn-glycerol 3-phosphate O-acyltransferase (n-C16:0), EC 2.3.1.51
   1-hexadecanoyl-sn-glycerol 3-phosphate + Palmitoyl-ACP (n-C16:0ACP) -> Acyl carrier protein + 1,2-dihexadecanoyl-sn-glycerol 3-phosphate  (cytosol)
   Genes: ALW85_RS03215 or ALW85_RS06145

17. CDP-diacylglycerol synthetase (n-C16:0), EC 2.7.7.41
   CTP + H+ + 1,2-dihexadecanoyl-sn-glycerol 3-phosphate -> CDP-1,2-dihexadecanoylglycerol + Diphosphate  (cytosol)
   Genes: ALW85_RS08915

18. Phosphatidylglycerol synthase (n-C16:0), EC 2.7.8.5
   CDP-1,2-dihexadecanoylglycerol + Glycerol 3-phosphate -> CMP + H+ + Phosphatidylglycerophosphate (dihexadecanoyl, n-C16:0)  (cytosol)
   Genes: ALW85_RS11100

19. Phosphatidylglycerol phosphate phosphatase (n-C16:0), EC 3.1.3.27
   H2O + Phosphatidylglycerophosphate (dihexadecanoyl, n-C16:0) -> Phosphatidylglycerol (dihexadecanoyl, n-C16:0) + Phosphate  (cytosol)
   Genes: ALW85_RS13350

20. Phosphatidylserine syntase (n-C16:0), EC 2.7.8.8
   CDP-1,2-dihexadecanoylglycerol + L-Serine -> CMP + H+ + Phosphatidylserine (dihexadecanoyl, n-C16:0)  (cytosol)
   Genes: ALW85_RS06880

21. Phosphatidylserine decarboxylase (n-C16:0), EC 4.1.1.65
   H+ + Phosphatidylserine (dihexadecanoyl, n-C16:0) -> CO2 + Phosphatidylethanolamine (dihexadecanoyl, n-C16:0)  (cytosol)
   Genes: ALW85_RS06885

22. Glycerol-3-phosphate acyltransferase (C16:1), EC 2.3.1.15
   Glycerol 3-phosphate + Cis-hexadec-9-enoyl-[acyl-carrier protein] (n-C16:1) -> 1-hexadec-9-enoyl-sn-glycerol 3-phosphate + Acyl carrier protein  (cytosol)
   Genes: ALW85_RS08585

23. 1-hexadec-7-enoyl-sn-glycerol 3-phosphate O-acyltransferase (n-C16:1), EC 2.3.1.51
   1-hexadec-9-enoyl-sn-glycerol 3-phosphate + Cis-hexadec-9-enoyl-[acyl-carrier protein] (n-C16:1) -> Acyl carrier protein + 1,2-dihexadec-9-enoyl-sn-glycerol 3-phosphate  (cytosol)
   Genes: ALW85_RS03215 or ALW85_RS06145

24. CDP-diacylglycerol synthetase (n-C16:1), EC 2.7.7.41
   CTP + H+ + 1,2-dihexadec-9-enoyl-sn-glycerol 3-phosphate -> CDP-1,2-dihexadec-9-enoylglycerol + Diphosphate  (cytosol)
   Genes: ALW85_RS08915

25. Phosphatidylglycerol synthase (n-C16:1), EC 2.7.8.5
   CDP-1,2-dihexadec-9-enoylglycerol + Glycerol 3-phosphate -> CMP + H+ + Phosphatidylglycerophosphate (dihexadec-9-enoyl, n-C16:1)  (cytosol)
   Genes: ALW85_RS11100

26. Phosphatidylglycerol phosphate phosphatase (n-C16:1), EC 3.1.3.27
   H2O + Phosphatidylglycerophosphate (dihexadec-9-enoyl, n-C16:1) -> Phosphatidylglycerol (dihexadec-9-enoyl, n-C16:1) + Phosphate  (cytosol)
   Genes: ALW85_RS13350

27. Phosphatidylserine syntase (n-C16:1), EC 2.7.8.8
   CDP-1,2-dihexadec-9-enoylglycerol + L-Serine -> CMP + H+ + Phosphatidylserine (dihexadec-9-enoyl, n-C16:1)  (cytosol)
   Genes: ALW85_RS06880

28. Phosphatidylserine decarboxylase (n-C16:1), EC 4.1.1.65
   H+ + Phosphatidylserine (dihexadec-9-enoyl, n-C16:1) -> CO2 + Phosphatidylethanolamine (dihexadec-9enoyl, n-C16:1)  (cytosol)
   Genes: ALW85_RS06885

29. Glycerol-3-phosphate acyltransferase (C18:0), EC 2.3.1.15
   Glycerol 3-phosphate + Octadecanoyl-ACP (n-C18:0ACP) -> 1-octadecanoyl-sn-glycerol 3-phosphate + Acyl carrier protein  (cytosol)
   Genes: ALW85_RS08585

30. Glycerol-3-phosphate acyltransferase (C18:1), EC 2.3.1.15
   Glycerol 3-phosphate + Cis-octadec-11-enoyl-[acyl-carrier protein] (n-C18:1) -> 1-octadec-11-enoyl-sn-glycerol 3-phosphate + Acyl carrier protein  (cytosol)
   Genes: ALW85_RS08585

31. 1-octadec-7-enoyl-sn-glycerol 3-phosphate O-acyltransferase (n-C18:1), EC 2.3.1.51
   1-octadec-11-enoyl-sn-glycerol 3-phosphate + Cis-octadec-11-enoyl-[acyl-carrier protein] (n-C18:1) -> Acyl carrier protein + 1,2-dioctadec-11-enoyl-sn-glycerol 3-phosphate  (cytosol)
   Genes: ALW85_RS03215 or ALW85_RS06145

32. CDP-diacylglycerol synthetase (n-C18:1), EC 2.7.7.41
   CTP + H+ + 1,2-dioctadec-11-enoyl-sn-glycerol 3-phosphate -> CDP-1,2-dioctadec-11-enoylglycerol + Diphosphate  (cytosol)
   Genes: ALW85_RS08915

33. Phosphatidylglycerol synthase (n-C18:1), EC 2.7.8.5
   CDP-1,2-dioctadec-11-enoylglycerol + Glycerol 3-phosphate -> CMP + H+ + Phosphatidylglycerophosphate (dioctadec-11-enoyl, n-C18:1)  (cytosol)
   Genes: ALW85_RS11100

34. Phosphatidylglycerol phosphate phosphatase (n-C18:1), EC 3.1.3.27
   H2O + Phosphatidylglycerophosphate (dioctadec-11-enoyl, n-C18:1) -> Phosphatidylglycerol (dioctadec-11-enoyl, n-C18:1) + Phosphate  (cytosol)
   Genes: ALW85_RS13350

35. Phosphatidylserine syntase (n-C18:1), EC 2.7.8.8
   CDP-1,2-dioctadec-11-enoylglycerol + L-Serine -> CMP + H+ + Phosphatidylserine (dioctadec-11-enoyl, n-C18:1)  (cytosol)
   Genes: ALW85_RS06880

36. Phosphatidylserine decarboxylase (n-C18:1), EC 4.1.1.65
   H+ + Phosphatidylserine (dioctadec-11-enoyl, n-C18:1) -> CO2 + Phosphatidylethanolamine (dioctadec-11-enoyl, n-C18:1)  (cytosol)
   Genes: ALW85_RS06885

37. 2-acyl-glycerophospho-ethanolamine acyltransferase (n-C12:0)
   2-Acyl-sn-glycero-3-phosphoethanolamine (n-C12:0) + ATP + Dodecanoate (n-C12:0) -> AMP + Phosphatidylethanolamine (didodecanoyl, n-C12:0) + Diphosphate  (cytosol)
   Genes: ALW85_RS12630

38. 2-acyl-glycerophospho-ethanolamine acyltransferase (n-C14:0)
   2-Acyl-sn-glycero-3-phosphoethanolamine (n-C14:0) + ATP + Tetradecanoate (n-C14:0) -> AMP + Phosphatidylethanolamine (ditetradecanoyl, n-C14:0) + Diphosphate  (cytosol)
   Genes: ALW85_RS12630

39. 2-acyl-glycerophospho-ethanolamine acyltransferase (n-C14:1)
   2-Acyl-sn-glycero-3-phosphoethanolamine (n-C14:1) + ATP + Tetradecenoate (n-C14:1) -> AMP + Phosphatidylethanolamine (ditetradec-7-enoyl, n-C14:1) + Diphosphate  (cytosol)
   Genes: ALW85_RS12630

40. 2-acyl-glycerophospho-ethanolamine acyltransferase (n-C16:0), EC 2.3.1.40
   2-Acyl-sn-glycero-3-phosphoethanolamine (n-C16:0) + ATP + Hexadecanoate (n-C16:0) -> AMP + Phosphatidylethanolamine (dihexadecanoyl, n-C16:0) + Diphosphate  (cytosol)
   Genes: ALW85_RS12630

41. 2-acyl-glycerophospho-ethanolamine acyltransferase (n-C16:1)
   2-Acyl-sn-glycero-3-phosphoethanolamine (n-C16:1) + ATP + Hexadecenoate (n-C16:1) -> AMP + Phosphatidylethanolamine (dihexadec-9enoyl, n-C16:1) + Diphosphate  (cytosol)
   Genes: ALW85_RS12630

42. 2-acyl-glycerophospho-ethanolamine acyltransferase (n-C18:0), EC 2.3.1.40
   2-Acyl-sn-glycero-3-phosphoethanolamine (n-C18:0) + ATP + Octadecanoate (n-C18:0) -> AMP + Phosphatidylethanolamine (dioctadecanoyl, n-C18:0) + Diphosphate  (cytosol)
   Genes: ALW85_RS12630

43. 2-acyl-glycerophospho-ethanolamine acyltransferase (n-C18:1)
   2-Acyl-sn-glycero-3-phosphoethanolamine (n-C18:1) + ATP + Octadecenoate (n-C18:1) -> AMP + Phosphatidylethanolamine (dioctadec-11-enoyl, n-C18:1) + Diphosphate  (cytosol)
   Genes: ALW85_RS12630

44. 2-acyl-glycerophospho-glycerol acyltransferase (n-C12:0)
   2-Acyl-sn-glycero-3-phosphoglycerol (n-C12:0) + ATP + Dodecanoate (n-C12:0) -> AMP + Phosphatidylglycerol (didodecanoyl, n-C12:0) + Diphosphate  (cytosol)
   Genes: ALW85_RS12630

45. 2-acyl-glycerophospho-glycerol acyltransferase (n-C14:0)
   2-Acyl-sn-glycero-3-phosphoglycerol (n-C14:0) + ATP + Tetradecanoate (n-C14:0) -> AMP + Phosphatidylglycerol (ditetradecanoyl, n-C14:0) + Diphosphate  (cytosol)
   Genes: ALW85_RS12630

46. 2-acyl-glycerophospho-glycerol acyltransferase (n-C14:1)
   2-Acyl-sn-glycero-3-phosphoglycerol (n-C14:1) + ATP + Tetradecenoate (n-C14:1) -> AMP + Phosphatidylglycerol (ditetradec-7-enoyl, n-C14:1) + Diphosphate  (cytosol)
   Genes: ALW85_RS12630

47. 2-acyl-glycerophospho-glycerol acyltransferase (n-C16:0)
   2-Acyl-sn-glycero-3-phosphoglycerol (n-C16:0) + ATP + Hexadecanoate (n-C16:0) -> AMP + Phosphatidylglycerol (dihexadecanoyl, n-C16:0) + Diphosphate  (cytosol)
   Genes: ALW85_RS12630

48. 2-acyl-glycerophospho-glycerol acyltransferase (n-C16:1)
   2-Acyl-sn-glycero-3-phosphoglycerol (n-C16:1) + ATP + Hexadecenoate (n-C16:1) -> AMP + Phosphatidylglycerol (dihexadec-9-enoyl, n-C16:1) + Diphosphate  (cytosol)
   Genes: ALW85_RS12630

49. 2-acyl-glycerophospho-glycerol acyltransferase (n-C18:0)
   2-Acyl-sn-glycero-3-phosphoglycerol (n-C18:0) + ATP + Octadecanoate (n-C18:0) -> AMP + Phosphatidylglycerol (dioctadecanoyl, n-C18:0) + Diphosphate  (cytosol)
   Genes: ALW85_RS12630

50. 2-acyl-glycerophospho-glycerol acyltransferase (n-C18:1)
   2-Acyl-sn-glycero-3-phosphoglycerol (n-C18:1) + ATP + Octadecenoate (n-C18:1) -> AMP + Phosphatidylglycerol (dioctadec-11-enoyl, n-C18:1) + Diphosphate  (cytosol)
   Genes: ALW85_RS12630

51. Acyl-(acyl carrier protein):phosphate acyltransferase (C12:0)
   Dodecanoyl-ACP (n-C12:0ACP) + H+ + Phosphate -> Acyl carrier protein + Dodecanoly-phosphate (n-C12:0)  (cytosol)
   Genes: ALW85_RS08585

52. Acyl-(acyl carrier protein):phosphate acyltransferase (C14:0)
   H+ + Myristoyl-ACP (n-C14:0ACP) + Phosphate -> Acyl carrier protein + Tetradecanoyl-phosphate (n-C14:0)  (cytosol)
   Genes: ALW85_RS08585

53. Acyl-(acyl carrier protein):phosphate acyltransferase (C14:1)
   H+ + Phosphate + Cis-tetradec-7-enoyl-[acyl-carrier protein] (n-C14:1) -> Acyl carrier protein + Tetradecanoyl-phosphate (n-C14:1)  (cytosol)
   Genes: ALW85_RS08585

54. Acyl-(acyl carrier protein):phosphate acyltransferase (C16:0)
   H+ + Palmitoyl-ACP (n-C16:0ACP) + Phosphate -> Acyl carrier protein + Hexadecanoyl-phosphate (n-C16:0)  (cytosol)
   Genes: ALW85_RS08585

55. Acyl-(acyl carrier protein):phosphate acyltransferase (C16:1)
   H+ + Cis-hexadec-9-enoyl-[acyl-carrier protein] (n-C16:1) + Phosphate -> Acyl carrier protein + Hexadecanoyl-phosphate (n-C16:1)  (cytosol)
   Genes: ALW85_RS08585

56. Acyl-(acyl carrier protein):phosphate acyltransferase (C18:0)
   H+ + Octadecanoyl-ACP (n-C18:0ACP) + Phosphate -> Acyl carrier protein + Octadecanoyl-phosphate (n-C18:0)  (cytosol)
   Genes: ALW85_RS08585

57. Acyl-(acyl carrier protein):phosphate acyltransferase (C18:1)
   H+ + Cis-octadec-11-enoyl-[acyl-carrier protein] (n-C18:1) + Phosphate -> Acyl carrier protein + Octadecanoyl-phosphate (n-C18:1)  (cytosol)
   Genes: ALW85_RS08585

58. Phosphatidylglycerol synthase (n-C12:0), EC 2.7.8.5
   CDP-1,2-didodecanoylglycerol + Glycerol 3-phosphate -> CMP + H+ + Phosphatidylglycerophosphate (didodecanoyl, n-C12:0)  (cytosol)
   Genes: ALW85_RS11100

59. Phosphatidylglycerol synthase (n-C14:1)
   CDP-1,2-ditetradec-7-enoylglycerol + Glycerol 3-phosphate -> CMP + H+ + Phosphatidylglycerophosphate (ditetradec-7-enoyl, n-C14:1)  (cytosol)
   Genes: ALW85_RS11100

60. Phosphatidylglycerol synthase (n-C18:0), EC 2.7.8.5
   CDP-1,2-dioctadecanoylglycerol + Glycerol 3-phosphate -> CMP + H+ + Phosphatidylglycerophosphate (dioctadecanoyl, n-C18:0)  (cytosol)
   Genes: ALW85_RS11100

61. Lysophospholipase L1 (2-acylglycerophosphotidate, n-C12:0) (periplasm), EC 3.1.1.5
   1-dodecanoyl-sn-glycerol 3-phosphate + H2O -> Dodecanoate (n-C12:0) + Glycerol 3-phosphate + H+  (periplasm)
   Genes: ALW85_RS07610

62. Lysophospholipase L1 (2-acylglycerophosphotidate, n-C14:0) (periplasm), EC 3.1.1.5
   1-tetradecanoyl-sn-glycerol 3-phosphate + H2O -> Glycerol 3-phosphate + H+ + Tetradecanoate (n-C14:0)  (periplasm)
   Genes: ALW85_RS07610

63. Lysophospholipase L1 (2-acylglycerophosphotidate, n-C14:1) (periplasm), EC 3.1.1.5
   1-tetradec-7-enoyl-sn-glycerol 3-phosphate + H2O -> Glycerol 3-phosphate + H+ + Tetradecenoate (n-C14:1)  (periplasm)
   Genes: ALW85_RS07610

64. Lysophospholipase L1 (2-acylglycerophosphotidate, n-C16:0) (periplasm), EC 3.1.1.5
   1-hexadecanoyl-sn-glycerol 3-phosphate + H2O -> Glycerol 3-phosphate + H+ + Hexadecanoate (n-C16:0)  (periplasm)
   Genes: ALW85_RS07610

65. Lysophospholipase L1 (2-acylglycerophosphotidate, n-C16:1) (periplasm)
   1-hexadec-9-enoyl-sn-glycerol 3-phosphate + H2O -> Glycerol 3-phosphate + H+ + Hexadecenoate (n-C16:1)  (periplasm)
   Genes: ALW85_RS07610

66. Lysophospholipase L1 (2-acylglycerophosphotidate, n-C18:0) (periplasm), EC 3.1.1.5
   1-octadecanoyl-sn-glycerol 3-phosphate + H2O -> Glycerol 3-phosphate + H+ + Octadecanoate (n-C18:0)  (periplasm)
   Genes: ALW85_RS07610

67. Lysophospholipase L1 (2-acylglycerophosphotidate, n-C18:1) (periplasm)
   1-octadec-11-enoyl-sn-glycerol 3-phosphate + H2O -> Glycerol 3-phosphate + H+ + Octadecenoate (n-C18:1)  (periplasm)
   Genes: ALW85_RS07610

68. Lysophospholipase L1 (2-acylglycerophosphoethanolamine, n-C12:0) (periplasm)
   1-Acyl-sn-glycero-3-phosphoethanolamine (n-C12:0) + H2O -> Dodecanoate (n-C12:0) + Sn-Glycero-3-phosphoethanolamine + H+  (periplasm)
   Genes: ALW85_RS07610

69. Lysophospholipase L1 (2-acylglycerophosphoethanolamine, n-C14:0) (periplasm)
   1-Acyl-sn-glycero-3-phosphoethanolamine (n-C14:0) + H2O -> Sn-Glycero-3-phosphoethanolamine + H+ + Tetradecanoate (n-C14:0)  (periplasm)
   Genes: ALW85_RS07610

70. Lysophospholipase L1 (2-acylglycerophosphoethanolamine, n-C14:1) (periplasm)
   1-Acyl-sn-glycero-3-phosphoethanolamine (n-C14:1) + H2O -> Sn-Glycero-3-phosphoethanolamine + H+ + Tetradecenoate (n-C14:1)  (periplasm)
   Genes: ALW85_RS07610

71. Lysophospholipase L1 (2-acylglycerophosphoethanolamine, n-C16:0) (periplasm)
   1-Acyl-sn-glycero-3-phosphoethanolamine (n-C16:0) + H2O -> Sn-Glycero-3-phosphoethanolamine + H+ + Hexadecanoate (n-C16:0)  (periplasm)
   Genes: ALW85_RS07610

72. Lysophospholipase L1 (2-acylglycerophosphoethanolamine, n-C16:1) (periplasm)
   1-Acyl-sn-glycero-3-phosphoethanolamine (n-C16:1) + H2O -> Sn-Glycero-3-phosphoethanolamine + H+ + Hexadecenoate (n-C16:1)  (periplasm)
   Genes: ALW85_RS07610

73. Lysophospholipase L1 (2-acylglycerophosphoethanolamine, n-C18:0) (periplasm)
   1-Acyl-sn-glycero-3-phosphoethanolamine (n-C18:0) + H2O -> Sn-Glycero-3-phosphoethanolamine + H+ + Octadecanoate (n-C18:0)  (periplasm)
   Genes: ALW85_RS07610

74. Lysophospholipase L1 (2-acylglycerophosphoethanolamine, n-C18:1) (periplasm)
   1-Acyl-sn-glycero-3-phosphoethanolamine (n-C18:1) + H2O -> Sn-Glycero-3-phosphoethanolamine + H+ + Octadecenoate (n-C18:1)  (periplasm)
   Genes: ALW85_RS07610

75. Lysophospholipase L1 (2-acylglycerophosphoglycerol, n-C12:0) (periplasm)
   1-Acyl-sn-glycero-3-phosphoglycerol (n-C12:0) + H2O -> Dodecanoate (n-C12:0) + Glycerophosphoglycerol + H+  (periplasm)
   Genes: ALW85_RS07610

76. Lysophospholipase L1 (2-acylglycerophosphoglycerol, n-C14:0) (periplasm)
   1-Acyl-sn-glycero-3-phosphoglycerol (n-C14:0) + H2O -> Glycerophosphoglycerol + H+ + Tetradecanoate (n-C14:0)  (periplasm)
   Genes: ALW85_RS07610

77. Lysophospholipase L1 (2-acylglycerophosphoglycerol, n-C14:1) (periplasm)
   1-Acyl-sn-glycero-3-phosphoglycerol (n-C14:1) + H2O -> Glycerophosphoglycerol + H+ + Tetradecenoate (n-C14:1)  (periplasm)
   Genes: ALW85_RS07610

78. Lysophospholipase L1 (2-acylglycerophosphoglycerol, n-C16:0) (periplasm)
   1-Acyl-sn-glycero-3-phosphoglycerol (n-C16:0) + H2O -> Glycerophosphoglycerol + H+ + Hexadecanoate (n-C16:0)  (periplasm)
   Genes: ALW85_RS07610

79. Lysophospholipase L1 (2-acylglycerophosphoglycerol, n-C16:1) (periplasm)
   1-Acyl-sn-glycero-3-phosphoglycerol (n-C16:1) + H2O -> Glycerophosphoglycerol + H+ + Hexadecenoate (n-C16:1)  (periplasm)
   Genes: ALW85_RS07610

80. Lysophospholipase L1 (2-acylglycerophosphoglycerol, n-C18:0) (periplasm)
   1-Acyl-sn-glycero-3-phosphoglycerol (n-C18:0) + H2O -> Glycerophosphoglycerol + H+ + Octadecanoate (n-C18:0)  (periplasm)
   Genes: ALW85_RS07610

81. Lysophospholipase L1 (2-acylglycerophosphoglycerol, n-C18:1) (periplasm)
   1-Acyl-sn-glycero-3-phosphoglycerol (n-C18:1) + H2O -> Glycerophosphoglycerol + H+ + Octadecenoate (n-C18:1)  (periplasm)
   Genes: ALW85_RS07610

Genes: ALW85_RS03215, ALW85_RS06145, ALW85_RS00390, ALW85_RS08915, ALW85_RS08585, ALW85_RS13350, ALW85_RS11100, ALW85_RS06885, ALW85_RS06880, ALW85_RS12630, ALW85_RS07610

Subsystem: Glycerophospholipid metabolism